KBase model GCF_000196735.1: Fatty acid elongation
Organism: Bacillus amyloliquefaciens DSM 7 = ATCC 23350
17 reactions and 7 genes.
The model file names no subsystems; reactions are grouped by the subsystem or pathway that their identifiers have in BiGG, VMH, KEGG or MetaCyc, so a group may be only a fragment of its pathway.

1. (S)-3-Hydroxyhexadecanoyl-CoA:NAD+ oxidoreductase, EC 1.1.1.211, 1.1.1.35
   NAD + (S)-3-Hydroxyhexadecanoyl-CoA <=> NADH + H+ + 3-Oxopalmitoyl-CoA  (cytosol)
   Genes: BAMF_RS36445

2. myristoyl-CoA:acetylCoA C-myristoyltransferase, EC 2.3.1.155, 2.3.1.16
   Acetyl-CoA + Myristoyl-CoA <=> CoA + 3-Oxopalmitoyl-CoA  (cytosol)
   Genes: BAMF_RS32200 or (BAMF_RS36440 and BAMF_RS26260)

3. Hexanoyl-CoA:acetyl-CoA C-acyltransferase, EC 2.3.1.16
   Acetyl-CoA + Hexanoyl-CoA <=> CoA + 3-Oxooctanoyl-CoA  (cytosol)
   Genes: BAMF_RS32200 or (BAMF_RS36440 and BAMF_RS26260)

4. (S)-Hydroxyoctanoyl-CoA:NAD+ oxidoreductase, EC 1.1.1.211, 1.1.1.35
   NAD + (S)-Hydroxyoctanoyl-CoA <=> NADH + H+ + 3-Oxooctanoyl-CoA  (cytosol)
   Genes: BAMF_RS36445

5. (S)-Hydroxydecanoyl-CoA hydro-lyase, EC 4.2.1.17, 4.2.1.74
   (S)-Hydroxydecanoyl-CoA <=> H2O + (2E)-Decenoyl-CoA  (cytosol)
   Genes: BAMF_RS29565 and BAMF_RS33905 and BAMF_RS26035

6. (S)-3-Hydroxydodecanoyl-CoA hydro-lyase, EC 4.2.1.17, 4.2.1.74
   (S)-3-Hydroxydodecanoyl-CoA <=> H2O + (2E)-Dodecenoyl-CoA  (cytosol)
   Genes: BAMF_RS29565 and BAMF_RS33905 and BAMF_RS26035

7. (S)-3-Hydroxytetradecanoyl-CoA:NAD+ oxidoreductase, EC 1.1.1.211, 1.1.1.35
   NAD + (S)-3-Hydroxytetradecanoyl-CoA <=> NADH + H+ + 3-Oxotetradecanoyl-CoA  (cytosol)
   Genes: BAMF_RS36445

8. Lauroyl-CoA:acetyl-CoA C-acyltransferase, EC 2.3.1.16
   Acetyl-CoA + Lauroyl-CoA <=> CoA + 3-Oxotetradecanoyl-CoA  (cytosol)
   Genes: BAMF_RS32200 or (BAMF_RS36440 and BAMF_RS26260)

9. (S)-3-Hydroxyhexadecanoyl-CoA hydro-lyase, EC 4.2.1.17, 4.2.1.74
   (S)-3-Hydroxyhexadecanoyl-CoA <=> H2O + (2E)-Hexadecenoyl-CoA  (cytosol)
   Genes: BAMF_RS29565 and BAMF_RS33905 and BAMF_RS26035

10. (S)-Hydroxydecanoyl-CoA:NAD+ oxidoreductase, EC 1.1.1.211, 1.1.1.35
   NAD + (S)-Hydroxydecanoyl-CoA <=> NADH + H+ + 3-Oxodecanoyl-CoA  (cytosol)
   Genes: BAMF_RS36445

11. Octanoyl-CoA:acetyl-CoA C-acyltransferase, EC 2.3.1.16
   Acetyl-CoA + Octanoyl-CoA <=> CoA + 3-Oxodecanoyl-CoA  (cytosol)
   Genes: BAMF_RS32200 or (BAMF_RS36440 and BAMF_RS26260)

12. (S)-Hydroxyoctanoyl-CoA hydro-lyase, EC 4.2.1.17, 4.2.1.74
   (S)-Hydroxyoctanoyl-CoA <=> H2O + (2E)-Octenoyl-CoA  (cytosol)
   Genes: BAMF_RS29565 and BAMF_RS33905 and BAMF_RS26035

13. Decanoyl-CoA:acetyl-CoA C-acyltransferase, EC 2.3.1.16
   Acetyl-CoA + Decanoyl-CoA <=> CoA + 3-Oxododecanoyl-CoA  (cytosol)
   Genes: BAMF_RS32200 or (BAMF_RS36440 and BAMF_RS26260)

14. (S)-3-Hydroxydodecanoyl-CoA:NAD+ oxidoreductase, EC 1.1.1.211, 1.1.1.35
   NAD + (S)-3-Hydroxydodecanoyl-CoA <=> NADH + H+ + 3-Oxododecanoyl-CoA  (cytosol)
   Genes: BAMF_RS36445

15. (S)-Hydroxyhexanoyl-CoA:NAD+ oxidoreductase, EC 1.1.1.211, 1.1.1.35
   NAD + (S)-Hydroxyhexanoyl-CoA <=> NADH + H+ + 3-Oxohexanoyl-CoA  (cytosol)
   Genes: BAMF_RS36445

16. butanoyl-CoA:acetyl-CoA C-butanoyltransferase, EC 2.3.1.16, 2.3.1.9
   Acetyl-CoA + Butyryl-CoA <=> CoA + 3-Oxohexanoyl-CoA  (cytosol)
   Genes: BAMF_RS32200 or (BAMF_RS36440 and BAMF_RS26260) or (BAMF_RS36440 and BAMF_RS26260)

17. (S)-3-Hydroxytetradecanoyl-CoA hydro-lyase, EC 4.2.1.17, 4.2.1.74
   (S)-3-Hydroxytetradecanoyl-CoA <=> H2O + (2E)-Tetradecenoyl-CoA  (cytosol)
   Genes: BAMF_RS29565 and BAMF_RS33905 and BAMF_RS26035

Genes: BAMF_RS36445, BAMF_RS32200, BAMF_RS36440, BAMF_RS26260, BAMF_RS29565, BAMF_RS33905, BAMF_RS26035